AGORA2 Escherichia coli p0305293 5: Transport, periplasmatic (part 4 of 6)
Organism: Escherichia coli p0305293 5
1141 reactions.

reaction | equation | compartment | EC | gene rule | PMID
Major Facilitator (Mfs) Tcdb:2.A.18.6.3, periplasmatic | L-glutamate [periplasm] + Sodium [periplasm] => L-glutamate [cytosol] + Sodium [cytosol] | several | - | - | -
Glycyl-L-asparagine diffusion extracellular to periplasm | Glycyl-L-asparagine [extracellular space] <=> Glycyl-L-asparagine [periplasm] | several | - | - | -
Glycyl-L-asparagine transport via ABC system, periplasmatic | ATP [cytosol] + Glycyl-L-asparagine [periplasm] + Water [cytosol] => ADP [cytosol] + Glycyl-L-asparagine [cytosol] + proton [cytosol] + hydrogenphosphate [cytosol] | several | - | - | -
Glycyl-L-aspartate diffusion extracellular to periplasm | Glycyl-L-aspartate [extracellular space] <=> Glycyl-L-aspartate [periplasm] | several | - | - | -
Glycyl-L-aspartate transport via ABC system, periplasmatic | ATP [cytosol] + Glycyl-L-aspartate [periplasm] + Water [cytosol] => ADP [cytosol] + Glycyl-L-aspartate [cytosol] + proton [cytosol] + hydrogenphosphate [cytosol] | several | - | - | -
glycine betaine diffusion extracellular to periplasm | glycine betaine [extracellular space] <=> glycine betaine [periplasm] | several | - | - | -
Glycine betaine transport via ABC system, periplasmatic | ATP [cytosol] + glycine betaine [periplasm] + Water [cytosol] => ADP [cytosol] + glycine betaine [cytosol] + proton [cytosol] + hydrogenphosphate [cytosol] | several | - | - | -
Glycine betaine transport via proton symport, reversible, periplasmatic | glycine betaine [periplasm] + proton [periplasm] <=> glycine betaine [cytosol] + proton [cytosol] | several | - | - | -
Glycerol 3-phosphate diffusion extracellular to periplasm | Glycerol 3-phosphate [extracellular space] <=> Glycerol 3-phosphate [periplasm] | several | - | - | -
sn-Glycerol 3-phosphate transport via ABC system, periplasmatic | ATP [cytosol] + Glycerol 3-phosphate [periplasm] + Water [cytosol] => ADP [cytosol] + Glycerol 3-phosphate [cytosol] + proton [cytosol] + hydrogenphosphate [cytosol] | several | 3.6.3.20 | - | -
glycerol-3-phosphate transport in via proton symport irreversible, periplasmatic | Glycerol 3-phosphate [periplasm] + proton [periplasm] => Glycerol 3-phosphate [cytosol] + proton [cytosol] | several | - | - | -
glycolate diffusion extracellular to periplasm | glycolate [extracellular space] <=> glycolate [periplasm] | several | - | - | -
glycolate transport via proton symport, reversible, periplasmatic | glycolate [periplasm] + proton [periplasm] <=> glycolate [cytosol] + proton [cytosol] | several | - | - | -
Gly-Cys diffusion extracellular to periplasm | Gly-Cys [extracellular space] <=> Gly-Cys [periplasm] | several | - | - | -
Gly-Cys ABC transporter, periplasmatic | ATP [cytosol] + Gly-Cys [periplasm] + Water [cytosol] => ADP [cytosol] + Gly-Cys [cytosol] + proton [cytosol] + hydrogenphosphate [cytosol] | several | - | - | -
Glycerol diffusion extracellular to periplasm | Glycerol [extracellular space] <=> Glycerol [periplasm] | several | - | - | -
Glycerol Transport via Channel, periplasmatic | Glycerol [cytosol] <=> Glycerol [periplasm] | several | - | - | -
Glycyl-L-glutamine diffusion extracellular to periplasm | Glycyl-L-glutamine [extracellular space] <=> Glycyl-L-glutamine [periplasm] | several | - | - | -
Glycyl-L-glutamine transport via ABC system, periplasmatic | ATP [cytosol] + Glycyl-L-glutamine [periplasm] + Water [cytosol] => ADP [cytosol] + Glycyl-L-glutamine [cytosol] + proton [cytosol] + hydrogenphosphate [cytosol] | several | - | - | -
Glycyl-L-glutamate diffusion extracellular to periplasm | Glycyl-L-glutamate [extracellular space] <=> Glycyl-L-glutamate [periplasm] | several | - | - | -
Glycyl-L-glutamate transport via ABC system, periplasmatic | ATP [cytosol] + Glycyl-L-glutamate [periplasm] + Water [cytosol] => ADP [cytosol] + Glycyl-L-glutamate [cytosol] + proton [cytosol] + hydrogenphosphate [cytosol] | several | - | - | -
Glycylleucine diffusion extracellular to periplasm | Glycylleucine [extracellular space] <=> Glycylleucine [periplasm] | several | - | - | -
Transport of Glycylleucine by the Apical Pept1 Amino Acid Transporters, periplasmatic | Glycylleucine [periplasm] + proton [periplasm] => Glycylleucine [cytosol] + proton [cytosol] | several | - | - | -
Glycyl-L-methionine diffusion extracellular to periplasm | Glycyl-L-methionine [extracellular space] <=> Glycyl-L-methionine [periplasm] | several | - | - | -
Glycyl-L-methionine transport via ABC system, periplasmatic | ATP [cytosol] + Glycyl-L-methionine [periplasm] + Water [cytosol] => ADP [cytosol] + Glycyl-L-methionine [cytosol] + proton [cytosol] + hydrogenphosphate [cytosol] | several | - | - | -
Glycylphenylalanine diffusion extracellular to periplasm | Glycylphenylalanine [extracellular space] <=> Glycylphenylalanine [periplasm] | several | - | - | -
Glycyl-L-phenylalanine transport via ABC system, periplasmatic | ATP [cytosol] + Glycylphenylalanine [periplasm] + Water [cytosol] => ADP [cytosol] + Glycylphenylalanine [cytosol] + proton [cytosol] + hydrogenphosphate [cytosol] | several | - | - | -
Glycylproline diffusion extracellular to periplasm | Glycylproline [extracellular space] <=> Glycylproline [periplasm] | several | - | - | -
Glycyl-L-proline transport via ABC system, periplasmatic | ATP [cytosol] + Glycylproline [periplasm] + Water [cytosol] => ADP [cytosol] + Glycylproline [cytosol] + proton [cytosol] + hydrogenphosphate [cytosol] | several | - | - | -
Glycyl-L-tyrosine diffusion extracellular to periplasm | Glycyl-L-tyrosine [extracellular space] <=> Glycyl-L-tyrosine [periplasm] | several | - | - | -
Glycyl-L-tyrosine transport via ABC system, periplasmatic | ATP [cytosol] + Glycyl-L-tyrosine [periplasm] + Water [cytosol] => ADP [cytosol] + Glycyl-L-tyrosine [cytosol] + proton [cytosol] + hydrogenphosphate [cytosol] | several | - | - | -
Glycine diffusion extracellular to periplasm | Glycine [extracellular space] <=> Glycine [periplasm] | several | - | - | -
Glycine Reversible Transport via Proton Symport, periplasmatic | Glycine [periplasm] + proton [periplasm] <=> Glycine [cytosol] + proton [cytosol] | several | - | - | -
Gemfibrozil 1-O-Beta-Glucuronide diffusion extracellular to periplasm | Gemfibrozil 1-O-Beta-Glucuronide [extracellular space] <=> Gemfibrozil 1-O-Beta-Glucuronide [periplasm] | several | - | - | -
Glucuronate transport in via proton symport Gemfibrozil 1-O-Beta-Glucuronide, periplasmatic | Gemfibrozil 1-O-Beta-Glucuronide [periplasm] + proton [periplasm] => Gemfibrozil 1-O-Beta-Glucuronide [cytosol] + proton [cytosol] | several | - | - | -
M3 Glucuronide diffusion extracellular to periplasm | M3 Glucuronide [extracellular space] <=> M3 Glucuronide [periplasm] | several | - | - | -
Glucuronate transport in via proton symport M3 Glucuronide, periplasmatic | M3 Glucuronide [periplasm] + proton [periplasm] => M3 Glucuronide [cytosol] + proton [cytosol] | several | - | - | -
beta-glucuronidase reaction product export Gemfibrozil M3 (Benzoic Acid Metabolite), periplasmatic | Gemfibrozil M3 (Benzoic Acid Metabolite) [cytosol] => Gemfibrozil M3 (Benzoic Acid Metabolite) [periplasm] | several | - | - | -
Gemfibrozil M3 (Benzoic Acid Metabolite) diffusion extracellular to periplasm | Gemfibrozil M3 (Benzoic Acid Metabolite) [extracellular space] <=> Gemfibrozil M3 (Benzoic Acid Metabolite) [periplasm] | several | - | - | -
M2 Glucuronide diffusion extracellular to periplasm | M2 Glucuronide [extracellular space] <=> M2 Glucuronide [periplasm] | several | - | - | -
Glucuronate transport in via proton symport M2 Glucuronide, periplasmatic | M2 Glucuronide [periplasm] + proton [periplasm] => M2 Glucuronide [cytosol] + proton [cytosol] | several | - | - | -
beta-glucuronidase reaction product export Gemfibrozil M2 (Benzyl Alcohol Metabolite), periplasmatic | Gemfibrozil M2 (Benzyl Alcohol Metabolite) [cytosol] => Gemfibrozil M2 (Benzyl Alcohol Metabolite) [periplasm] | several | - | - | -
Gemfibrozil M2 (Benzyl Alcohol Metabolite) diffusion extracellular to periplasm | Gemfibrozil M2 (Benzyl Alcohol Metabolite) [extracellular space] <=> Gemfibrozil M2 (Benzyl Alcohol Metabolite) [periplasm] | several | - | - | -
M1 Glucuronide diffusion extracellular to periplasm | M1 Glucuronide [extracellular space] <=> M1 Glucuronide [periplasm] | several | - | - | -
Glucuronate transport in via proton symport M1 Glucuronide, periplasmatic | M1 Glucuronide [periplasm] + proton [periplasm] => M1 Glucuronide [cytosol] + proton [cytosol] | several | - | - | -
beta-glucuronidase reaction product export Gemfibrozil M1 (4-Ring Hydroxylated Metabolite), periplasmatic | Gemfibrozil M1 (4-Ring Hydroxylated Metabolite) [cytosol] => Gemfibrozil M1 (4-Ring Hydroxylated Metabolite) [periplasm] | several | - | - | -
Gemfibrozil M1 (4-Ring Hydroxylated Metabolite) diffusion extracellular to periplasm | Gemfibrozil M1 (4-Ring Hydroxylated Metabolite) [extracellular space] <=> Gemfibrozil M1 (4-Ring Hydroxylated Metabolite) [periplasm] | several | - | - | -
beta-glucuronidase reaction product export Gemfibrozil, periplasmatic | Gemfibrozil [cytosol] => Gemfibrozil [periplasm] | several | - | - | -
Gemfibrozil diffusion extracellular to periplasm | Gemfibrozil [extracellular space] <=> Gemfibrozil [periplasm] | several | - | - | -
Guanosine diffusion extracellular to periplasm | Guanosine [extracellular space] <=> Guanosine [periplasm] | several | - | - | -
Guanosine Transport in via Proton Symport Reversible, periplasmatic | Guanosine [periplasm] + proton [periplasm] <=> Guanosine [cytosol] + proton [cytosol] | several | - | - | -
glucuronide-thiomethyl-acetaminophen conjugate diffusion extracellular to periplasm | glucuronide-thiomethyl-acetaminophen conjugate [extracellular space] <=> glucuronide-thiomethyl-acetaminophen conjugate [periplasm] | several | - | - | -
Glucuronate transport in via proton symport glucuronide-thiomethyl-acetaminophen conjugate, periplasmatic | glucuronide-thiomethyl-acetaminophen conjugate [periplasm] + proton [periplasm] => glucuronide-thiomethyl-acetaminophen conjugate [cytosol] + proton [cytosol] | several | - | - | -
Water diffusion extracellular to periplasm | Water [extracellular space] <=> Water [periplasm] | several | - | - | -
H2O Transport via Diffusion, periplasmatic | Water [periplasm] <=> Water [cytosol] | several | - | - | -
hydrogen transport, periplasmatic | Hydrogen [cytosol] <=> Hydrogen [periplasm] | several | - | - | -
Hydrogen diffusion extracellular to periplasm | Hydrogen [extracellular space] <=> Hydrogen [periplasm] | several | - | - | -
Hexadecanoate (n-C16:0) diffusion extracellular to periplasm | Hexadecanoate (n-C16:0) [extracellular space] <=> Hexadecanoate (n-C16:0) [periplasm] | several | - | - | -
Hexadecanoate transport via proton symport, periplasmatic | proton [periplasm] + Hexadecanoate (n-C16:0) [periplasm] => proton [cytosol] + Hexadecanoate (n-C16:0) [cytosol] | several | - | - | -
hexanesulfonate diffusion extracellular to periplasm | hexanesulfonate [extracellular space] <=> hexanesulfonate [periplasm] | several | - | - | -
hexanesulfonate transport via ABC system, periplasmatic | ATP [cytosol] + Water [cytosol] + hexanesulfonate [periplasm] => ADP [cytosol] + proton [cytosol] + hexanesulfonate [cytosol] + hydrogenphosphate [cytosol] | several | - | - | -
Mercury (Hg+2) ABC transporter, periplasmatic | ATP [cytosol] + Water [cytosol] + Hg2+ [cytosol] => ADP [cytosol] + proton [cytosol] + Hg2+ [periplasm] + hydrogenphosphate [cytosol] | several | - | - | -
Hg2+ diffusion extracellular to periplasm | Hg2+ [extracellular space] <=> Hg2+ [periplasm] | several | - | - | -
L-histidine diffusion extracellular to periplasm | L-histidine [extracellular space] <=> L-histidine [periplasm] | several | - | - | -
Transport of L-Histidine by Y+ Transporter, periplasmatic | L-histidine [cytosol] <=> L-histidine [periplasm] | several | - | - | -
L-histidine transport via ABC system, periplasmatic | ATP [cytosol] + Water [cytosol] + L-histidine [periplasm] => ADP [cytosol] + proton [cytosol] + L-histidine [cytosol] + hydrogenphosphate [cytosol] | several | 3.6.3.21 | - | -
L histidine transport in via proton symport, periplasmatic | proton [periplasm] + L-histidine [periplasm] => proton [cytosol] + L-histidine [cytosol] | several | - | - | -
Hesperetin 3,7-Diglucuronide diffusion extracellular to periplasm | Hesperetin 3,7-Diglucuronide [extracellular space] <=> Hesperetin 3,7-Diglucuronide [periplasm] | several | - | - | -
Glucuronate transport in via proton symport Hesperetin 3 7-Diglucuronide, periplasmatic | proton [periplasm] + Hesperetin 3,7-Diglucuronide [periplasm] => proton [cytosol] + Hesperetin 3,7-Diglucuronide [cytosol] | several | - | - | -
Hesperetin 3-O-Glucuronide 7-Sulfate diffusion extracellular to periplasm | Hesperetin 3-O-Glucuronide 7-Sulfate [extracellular space] <=> Hesperetin 3-O-Glucuronide 7-Sulfate [periplasm] | several | - | - | -
Glucuronate transport in via proton symport Hesperetin 3-O-Glucuronide 7-Sulfate, periplasmatic | proton [periplasm] + Hesperetin 3-O-Glucuronide 7-Sulfate [periplasm] => proton [cytosol] + Hesperetin 3-O-Glucuronide 7-Sulfate [cytosol] | several | - | - | -
Hesperetin 3-O-Glucuronide (Aglycone Of Hesperidin) diffusion extracellular to periplasm | Hesperetin 3-O-Glucuronide (Aglycone Of Hesperidin) [extracellular space] <=> Hesperetin 3-O-Glucuronide (Aglycone Of Hesperidin) [periplasm] | several | - | - | -
Glucuronate transport in via proton symport Hesperetin 3-O-Glucuronide (Aglycone Of Hesperidin), periplasmatic | proton [periplasm] + Hesperetin 3-O-Glucuronide (Aglycone Of Hesperidin) [periplasm] => proton [cytosol] + Hesperetin 3-O-Glucuronide (Aglycone Of Hesperidin) [cytosol] | several | - | - | -
beta-glucuronidase reaction product export Hesperetin 3-O-Glucuronide (Aglycone Of Hesperidin), periplasmatic | Hesperetin 3-O-Glucuronide (Aglycone Of Hesperidin) [cytosol] => Hesperetin 3-O-Glucuronide (Aglycone Of Hesperidin) [periplasm] | several | - | - | -
beta-glucuronidase reaction product export Hesperetin 3-O-Sulfate, periplasmatic | Hesperetin 3-O-Sulfate [cytosol] => Hesperetin 3-O-Sulfate [periplasm] | several | - | - | -
Hesperetin 3-O-Sulfate diffusion extracellular to periplasm | Hesperetin 3-O-Sulfate [extracellular space] <=> Hesperetin 3-O-Sulfate [periplasm] | several | - | - | -
Hesperetin 7-O-Glucuronide 3-Sulfate diffusion extracellular to periplasm | Hesperetin 7-O-Glucuronide 3-Sulfate [extracellular space] <=> Hesperetin 7-O-Glucuronide 3-Sulfate [periplasm] | several | - | - | -
Glucuronate transport in via proton symport Hesperetin 7-O-Glucuronide 3-Sulfate, periplasmatic | proton [periplasm] + Hesperetin 7-O-Glucuronide 3-Sulfate [periplasm] => proton [cytosol] + Hesperetin 7-O-Glucuronide 3-Sulfate [cytosol] | several | - | - | -
Hesperetin 7-O-Glucuronide (Aglycone Of Hesperidin) diffusion extracellular to periplasm | Hesperetin 7-O-Glucuronide (Aglycone Of Hesperidin) [extracellular space] <=> Hesperetin 7-O-Glucuronide (Aglycone Of Hesperidin) [periplasm] | several | - | - | -
Glucuronate transport in via proton symport Hesperetin 7-O-Glucuronide (Aglycone Of Hesperidin), periplasmatic | proton [periplasm] + Hesperetin 7-O-Glucuronide (Aglycone Of Hesperidin) [periplasm] => proton [cytosol] + Hesperetin 7-O-Glucuronide (Aglycone Of Hesperidin) [cytosol] | several | - | - | -
beta-glucuronidase reaction product export Hesperetin 7-O-Glucuronide (Aglycone Of Hesperidin), periplasmatic | Hesperetin 7-O-Glucuronide (Aglycone Of Hesperidin) [cytosol] => Hesperetin 7-O-Glucuronide (Aglycone Of Hesperidin) [periplasm] | several | - | - | -
beta-glucuronidase reaction product export Hesperetin 7-O-Sulfate, periplasmatic | Hesperetin 7-O-Sulfate [cytosol] => Hesperetin 7-O-Sulfate [periplasm] | several | - | - | -
Hesperetin 7-O-Sulfate diffusion extracellular to periplasm | Hesperetin 7-O-Sulfate [extracellular space] <=> Hesperetin 7-O-Sulfate [periplasm] | several | - | - | -
beta-glucuronidase reaction product export Hesperetin, periplasmatic | Hesperetin [cytosol] => Hesperetin [periplasm] | several | - | - | -
Hesperetin diffusion extracellular to periplasm | Hesperetin [extracellular space] <=> Hesperetin [periplasm] | several | - | - | -
Hypoxanthine diffusion extracellular to periplasm | Hypoxanthine [extracellular space] <=> Hypoxanthine [periplasm] | several | - | - | -
Hypoxanthine transport irreversible, periplasmatic | Hypoxanthine [periplasm] => Hypoxanthine [cytosol] | several | - | - | -
proton diffusion extracellular to periplasm | proton [extracellular space] <=> proton [periplasm] | several | - | - | -
ibuprofen acyl glucuronide diffusion extracellular to periplasm | ibuprofen acyl glucuronide [extracellular space] <=> ibuprofen acyl glucuronide [periplasm] | several | - | - | -
Glucuronate transport in via proton symport ibuprofen acyl glucuronide, periplasmatic | proton [periplasm] + ibuprofen acyl glucuronide [periplasm] => proton [cytosol] + ibuprofen acyl glucuronide [cytosol] | several | - | - | -
beta-glucuronidase reaction product export ibuprofen-S, periplasmatic | ibuprofen-S [cytosol] => ibuprofen-S [periplasm] | several | - | - | -
ibuprofen-S diffusion extracellular to periplasm | ibuprofen-S [extracellular space] <=> ibuprofen-S [periplasm] | several | - | - | -
L-Idonate diffusion extracellular to periplasm | L-Idonate [extracellular space] <=> L-Idonate [periplasm] | several | - | - | -
L-idonate transport via proton symport, reversible, periplasmatic | proton [periplasm] + L-Idonate [periplasm] <=> proton [cytosol] + L-Idonate [cytosol] | several | 3.6.3 | - | -
L-isoleucine diffusion extracellular to periplasm | L-isoleucine [extracellular space] <=> L-isoleucine [periplasm] | several | - | - | -
L-isoleucine transport via ABC system, periplasmatic | ATP [cytosol] + Water [cytosol] + L-isoleucine [periplasm] => ADP [cytosol] + proton [cytosol] + L-isoleucine [cytosol] + hydrogenphosphate [cytosol] | several | - | - | -
L-isoleucine reversible transport via proton symport, periplasmatic | proton [periplasm] + L-isoleucine [periplasm] <=> proton [cytosol] + L-isoleucine [cytosol] | several | - | - | -
Indomethacin Glucuronide diffusion extracellular to periplasm | Indomethacin Glucuronide [extracellular space] <=> Indomethacin Glucuronide [periplasm] | several | - | - | -
Glucuronate transport in via proton symport Indomethacin Glucuronide, periplasmatic | proton [periplasm] + Indomethacin Glucuronide [periplasm] => proton [cytosol] + Indomethacin Glucuronide [cytosol] | several | - | - | -
beta-glucuronidase reaction product export Indomethacin, periplasmatic | Indomethacin [cytosol] => Indomethacin [periplasm] | several | - | - | -
Indomethacin diffusion extracellular to periplasm | Indomethacin [extracellular space] <=> Indomethacin [periplasm] | several | - | - | -
indole-3-acetate diffusion extracellular to periplasm | indole-3-acetate [extracellular space] <=> indole-3-acetate [periplasm] | several | - | - | -
Indole-3-acetate transport in via proton symport reversible, periplasmatic | proton [periplasm] + indole-3-acetate [periplasm] <=> proton [cytosol] + indole-3-acetate [cytosol] | several | - | - | -
Indole diffusion extracellular to periplasm | Indole [extracellular space] <=> Indole [periplasm] | several | - | - | -
Indole transport via proton symport, reversible, periplasmatic | proton [periplasm] + Indole [periplasm] <=> proton [cytosol] + Indole [cytosol] | several | - | - | -
Inosine diffusion extracellular to periplasm | Inosine [extracellular space] <=> Inosine [periplasm] | several | - | - | -
Inosine Transport in via Proton Symport, Reversible, periplasmatic | proton [periplasm] + Inosine [periplasm] <=> proton [cytosol] + Inosine [cytosol] | several | - | - | -
Indanyl Glucuronide M1 diffusion extracellular to periplasm | Indanyl Glucuronide M1 [extracellular space] <=> Indanyl Glucuronide M1 [periplasm] | several | - | - | -
Glucuronate transport in via proton symport Indanyl Glucuronide M1, periplasmatic | proton [periplasm] + Indanyl Glucuronide M1 [periplasm] => proton [cytosol] + Indanyl Glucuronide M1 [cytosol] | several | - | - | -
beta-glucuronidase reaction product export Indinavir, periplasmatic | Indinavir [cytosol] => Indinavir [periplasm] | several | - | - | -
Indinavir diffusion extracellular to periplasm | Indinavir [extracellular space] <=> Indinavir [periplasm] | several | - | - | -
Isethionic acid diffusion extracellular to periplasm | Isethionic acid [extracellular space] <=> Isethionic acid [periplasm] | several | - | - | -
isethionate transport via ABC system, periplasmatic | ATP [cytosol] + Water [cytosol] + Isethionic acid [periplasm] => ADP [cytosol] + proton [cytosol] + Isethionic acid [cytosol] + hydrogenphosphate [cytosol] | several | - | - | -
Isoniazid diffusion extracellular to periplasm | Isoniazid [extracellular space] <=> Isoniazid [periplasm] | several | - | - | -
Isoniazid permease, periplasmatic | Isoniazid [periplasm] <=> Isoniazid [cytosol] | several | - | - | -
Isosorbide 5-Mononitrate 2-Beta-D-Glucuronide diffusion extracellular to periplasm | Isosorbide 5-Mononitrate 2-Beta-D-Glucuronide [extracellular space] <=> Isosorbide 5-Mononitrate 2-Beta-D-Glucuronide [periplasm] | several | - | - | -
Glucuronate transport in via proton symport Isosorbide 5-Mononitrate 2-Beta-D-Glucuronide, periplasmatic | proton [periplasm] + Isosorbide 5-Mononitrate 2-Beta-D-Glucuronide [periplasm] => proton [cytosol] + Isosorbide 5-Mononitrate 2-Beta-D-Glucuronide [cytosol] | several | - | - | -
beta-glucuronidase reaction product export Isosorbide 5-Mononitrate, periplasmatic | Isosorbide 5-Mononitrate [cytosol] => Isosorbide 5-Mononitrate [periplasm] | several | - | - | -
Isosorbide 5-Mononitrate  diffusion extracellular to periplasm | Isosorbide 5-Mononitrate [extracellular space] <=> Isosorbide 5-Mononitrate [periplasm] | several | - | - | -
Ketoprofen Glucuronide diffusion extracellular to periplasm | Ketoprofen Glucuronide [extracellular space] <=> Ketoprofen Glucuronide [periplasm] | several | - | - | -
Glucuronate transport in via proton symport Ketoprofen Glucuronide, periplasmatic | proton [periplasm] + Ketoprofen Glucuronide [periplasm] => proton [cytosol] + Ketoprofen Glucuronide [cytosol] | several | - | - | -
beta-glucuronidase reaction product export Ketoprofen (2-(3-Benzoylphenyl)Propionic Acid), periplasmatic | Ketoprofen (2-(3-Benzoylphenyl)Propionic Acid) [cytosol] => Ketoprofen (2-(3-Benzoylphenyl)Propionic Acid) [periplasm] | several | - | - | -
Ketoprofen (2-(3-Benzoylphenyl)Propionic Acid) diffusion extracellular to periplasm | Ketoprofen (2-(3-Benzoylphenyl)Propionic Acid) [extracellular space] <=> Ketoprofen (2-(3-Benzoylphenyl)Propionic Acid) [periplasm] | several | - | - | -
potassium diffusion extracellular to periplasm | potassium [extracellular space] <=> potassium [periplasm] | several | - | - | -
potassium transport via uniport reversible (facilitated diffusion), periplasmatic | potassium [periplasm] <=> potassium [cytosol] | several | - | - | -
potassium proton antiporter irreversible, periplasmatic | proton [periplasm] + potassium [cytosol] => proton [cytosol] + potassium [periplasm] | several | - | - | -
Lactulose diffusion extracellular to periplasm | Lactulose [extracellular space] <=> Lactulose [periplasm] | several | - | - | -
Lactulose transport via proton symport, periplasmatic | proton [periplasm] + Lactulose [periplasm] <=> proton [cytosol] + Lactulose [cytosol] | several | - | - | -
D-lactate diffusion extracellular to periplasm | D-lactate [extracellular space] <=> D-lactate [periplasm] | several | - | - | -
D-Lactate Transport via Proton Symport, periplasmatic | proton [periplasm] + D-lactate [periplasm] <=> proton [cytosol] + D-lactate [cytosol] | several | - | - | -
L-lactate diffusion extracellular to periplasm | L-lactate [extracellular space] <=> L-lactate [periplasm] | several | - | - | -
L-Lactate Reversible Transport via Proton Symport, periplasmatic | proton [periplasm] + L-lactate [periplasm] <=> proton [cytosol] + L-lactate [cytosol] | several | - | - | -
Lactose diffusion extracellular to periplasm | Lactose [extracellular space] <=> Lactose [periplasm] | several | - | - | -
lactose transport via ABC system (import), periplasmatic | ATP [cytosol] + Water [cytosol] + Lactose [periplasm] => ADP [cytosol] + proton [cytosol] + Lactose [cytosol] + hydrogenphosphate [cytosol] | several | - | - | -
Lactose transport via proton symport, periplasmatic | proton [periplasm] + Lactose [periplasm] <=> proton [cytosol] + Lactose [cytosol] | several | - | - | -
L-cysteate(1-) diffusion extracellular to periplasm | L-cysteate(1-) [extracellular space] <=> L-cysteate(1-) [periplasm] | several | - | - | -
L-cysteate transport via ABC system, periplasmatic | L-cysteate(1-) [periplasm] + ATP [cytosol] + Water [cytosol] => L-cysteate(1-) [cytosol] + ADP [cytosol] + proton [cytosol] + hydrogenphosphate [cytosol] | several | - | - | -
L-leucine diffusion extracellular to periplasm | L-leucine [extracellular space] <=> L-leucine [periplasm] | several | - | - | -
L-leucine transport via ABC system, periplasmatic | ATP [cytosol] + Water [cytosol] + L-leucine [periplasm] => ADP [cytosol] + proton [cytosol] + L-leucine [cytosol] + hydrogenphosphate [cytosol] | several | - | - | -
L-leucine reversible transport via proton symport, periplasmatic | proton [periplasm] + L-leucine [periplasm] <=> proton [cytosol] + L-leucine [cytosol] | several | - | - | -
beta-glucuronidase reaction product export Losartan-E3174/ losartan-M6, periplasmatic | Losartan-E3174/ losartan-M6 [cytosol] => Losartan-E3174/ losartan-M6 [periplasm] | several | - | - | -
Losartan-E3174/ losartan-M6 diffusion extracellular to periplasm | Losartan-E3174/ losartan-M6 [extracellular space] <=> Losartan-E3174/ losartan-M6 [periplasm] | several | - | - | -
Losartan-N1-glucuronide diffusion extracellular to periplasm | Losartan-N1-glucuronide [extracellular space] <=> Losartan-N1-glucuronide [periplasm] | several | - | - | -
Glucuronate transport in via proton symport Losartan-N1-glucuronide, periplasmatic | proton [periplasm] + Losartan-N1-glucuronide [periplasm] => proton [cytosol] + Losartan-N1-glucuronide [cytosol] | several | - | - | -
Losartan-M4 (glucuronide derivative) diffusion extracellular to periplasm | Losartan-M4 (glucuronide derivative) [extracellular space] <=> Losartan-M4 (glucuronide derivative) [periplasm] | several | - | - | -
Glucuronate transport in via proton symport Losartan-M4 (glucuronide derivative), periplasmatic | proton [periplasm] + Losartan-M4 (glucuronide derivative) [periplasm] => proton [cytosol] + Losartan-M4 (glucuronide derivative) [cytosol] | several | - | - | -
Losartan-N2-glucuronide / Losartan-M7 diffusion extracellular to periplasm | Losartan-N2-glucuronide / Losartan-M7 [extracellular space] <=> Losartan-N2-glucuronide / Losartan-M7 [periplasm] | several | - | - | -
Glucuronate transport in via proton symport Losartan-N2-glucuronide / Losartan-M7, periplasmatic | proton [periplasm] + Losartan-N2-glucuronide / Losartan-M7 [periplasm] => proton [cytosol] + Losartan-N2-glucuronide / Losartan-M7 [cytosol] | several | - | - | -
beta-glucuronidase reaction product export Losartan, periplasmatic | Losartan [cytosol] => Losartan [periplasm] | several | - | - | -
Losartan diffusion extracellular to periplasm | Losartan [extracellular space] <=> Losartan [periplasm] | several | - | - | -
Maltohexaose diffusion extracellular to periplasm | Maltohexaose [extracellular space] <=> Maltohexaose [periplasm] | several | - | - | -
maltohexaose transport via ABC system, periplasmatic | ATP [cytosol] + Water [cytosol] + Maltohexaose [periplasm] => ADP [cytosol] + proton [cytosol] + Maltohexaose [cytosol] + hydrogenphosphate [cytosol] | several | - | - | -
maltotriose diffusion extracellular to periplasm | maltotriose [extracellular space] <=> maltotriose [periplasm] | several | - | - | -
Maltotriose transport via ABC system, periplasmatic | ATP [cytosol] + Water [cytosol] + maltotriose [periplasm] => ADP [cytosol] + proton [cytosol] + maltotriose [cytosol] + hydrogenphosphate [cytosol] | several | 3.6.3 | - | -
Maltose diffusion extracellular to periplasm | Maltose [extracellular space] <=> Maltose [periplasm] | several | - | - | -
maltose transport via ABC system, periplasmatic | ATP [cytosol] + Water [cytosol] + Maltose [periplasm] => ADP [cytosol] + proton [cytosol] + Maltose [cytosol] + hydrogenphosphate [cytosol] | several | 3.6.3.19 | - | -
maltose transport via PEP:Pyr PTS, periplasmatic | Maltose [periplasm] + Phosphoenolpyruvate [cytosol] => Maltose 6-phosphate [cytosol] + Pyruvate [cytosol] | several | - | - | -
(S)-malate(2-) diffusion extracellular to periplasm | L-malate [extracellular space] <=> L-malate [periplasm] | several | - | - | -
Malate transport via proton symport (2 H), periplasmatic | 2 proton [periplasm] + L-malate [periplasm] => 2 proton [cytosol] + L-malate [cytosol] | several | - | - | -
D-Mannose 6-phosphate diffusion extracellular to periplasm | D-Mannose 6-phosphate [extracellular space] <=> D-Mannose 6-phosphate [periplasm] | several | - | - | -
Mannose-6-phosphate transport via phosphate antiport, periplasmatic | D-Mannose 6-phosphate [periplasm] + 2 hydrogenphosphate [cytosol] => D-Mannose 6-phosphate [cytosol] + 2 hydrogenphosphate [periplasm] | several | - | - | -
mannotriose (beta-1,4) diffusion extracellular to periplasm | mannotriose (beta-1,4) [extracellular space] <=> mannotriose (beta-1,4) [periplasm] | several | - | - | -
mannotriose transport via ABC transporter, periplasmatic | ATP [cytosol] + Water [cytosol] + mannotriose (beta-1,4) [periplasm] => ADP [cytosol] + proton [cytosol] + mannotriose (beta-1,4) [cytosol] + hydrogenphosphate [cytosol] | several | - | - | -
D-Mannose diffusion extracellular to periplasm | D-Mannose [extracellular space] <=> D-Mannose [periplasm] | several | - | - | -
mannose transport via ABC transporter, periplasmatic | ATP [cytosol] + Water [cytosol] + D-Mannose [periplasm] => ADP [cytosol] + proton [cytosol] + D-Mannose [cytosol] + hydrogenphosphate [cytosol] | several | - | - | -
D-mannose transport via PEP:Pyr PTS, periplasmatic | D-Mannose [periplasm] + Phosphoenolpyruvate [cytosol] => D-Mannose 6-phosphate [cytosol] + Pyruvate [cytosol] | several | - | - | -
Midazolam-Glucuronide diffusion extracellular to periplasm | Midazolam-Glucuronide [extracellular space] <=> Midazolam-Glucuronide [periplasm] | several | - | - | -
Glucuronate transport in via proton symport Midazolam-glucuronide, periplasmatic | proton [periplasm] + Midazolam-Glucuronide [periplasm] => proton [cytosol] + Midazolam-Glucuronide [cytosol] | several | - | - | -
Midazolam Glucuronide diffusion extracellular to periplasm | Midazolam Glucuronide [extracellular space] <=> Midazolam Glucuronide [periplasm] | several | - | - | -
Glucuronate transport in via proton symport Midazolam Glucuronide, periplasmatic | proton [periplasm] + Midazolam Glucuronide [periplasm] => proton [cytosol] + Midazolam Glucuronide [cytosol] | several | - | - | -
beta-glucuronidase reaction product export Midazolam, periplasmatic | Midazolam [cytosol] => Midazolam [periplasm] | several | - | - | -
Midazolam diffusion extracellular to periplasm | Midazolam [extracellular space] <=> Midazolam [periplasm] | several | - | - | -
Melibiose diffusion extracellular to periplasm | Melibiose [extracellular space] <=> Melibiose [periplasm] | several | - | - | -
Melibiose transport in via symport, reversible, periplasmatic | proton [periplasm] + Melibiose [periplasm] <=> proton [cytosol] + Melibiose [cytosol] | several | - | - | -
methanol diffusion extracellular to periplasm | methanol [extracellular space] <=> methanol [periplasm] | several | - | - | -
Methanol Diffusion, periplasmatic | methanol [periplasm] <=> methanol [cytosol] | several | - | - | -
L-methionyl-L-alanine diffusion extracellular to periplasm | L-methionyl-L-alanine [extracellular space] <=> L-methionyl-L-alanine [periplasm] | several | - | - | -
L-methionyl-L-alanine transport via ABC system, periplasmatic | ATP [cytosol] + Water [cytosol] + L-methionyl-L-alanine [periplasm] => ADP [cytosol] + proton [cytosol] + L-methionyl-L-alanine [cytosol] + hydrogenphosphate [cytosol] | several | - | - | -
L-methionine-R-sulfoxide diffusion extracellular to periplasm | L-methionine-R-sulfoxide [extracellular space] <=> L-methionine-R-sulfoxide [periplasm] | several | - | - | -
L-methionine R-oxide transport via ABC system, periplasmatic | ATP [cytosol] + Water [cytosol] + L-methionine-R-sulfoxide [periplasm] => ADP [cytosol] + proton [cytosol] + L-methionine-R-sulfoxide [cytosol] + hydrogenphosphate [cytosol] | several | - | - | -
L-Methionine Sulfoxide diffusion extracellular to periplasm | L-Methionine Sulfoxide [extracellular space] <=> L-Methionine Sulfoxide [periplasm] | several | - | - | -
L-methionine S-oxide transport via ABC system, periplasmatic | ATP [cytosol] + Water [cytosol] + L-Methionine Sulfoxide [periplasm] => ADP [cytosol] + proton [cytosol] + L-Methionine Sulfoxide [cytosol] + hydrogenphosphate [cytosol] | several | - | - | -
D-Methionine diffusion extracellular to periplasm | D-Methionine [extracellular space] <=> D-Methionine [periplasm] | several | - | - | -
D-methionine transport via ABC system, periplasmatic | ATP [cytosol] + Water [cytosol] + D-Methionine [periplasm] => ADP [cytosol] + proton [cytosol] + D-Methionine [cytosol] + hydrogenphosphate [cytosol] | several | - | - | -
L-methionine diffusion extracellular to periplasm | L-methionine [extracellular space] <=> L-methionine [periplasm] | several | - | - | -
magnesium diffusion extracellular to periplasm | magnesium [extracellular space] <=> magnesium [periplasm] | several | - | - | -
magnesium transport via ABC system, periplasmatic | ATP [cytosol] + Water [cytosol] + magnesium [periplasm] => ADP [cytosol] + proton [cytosol] + magnesium [cytosol] + hydrogenphosphate [cytosol] | several | - | - | -
magnesium transport in/out via permease (no H+), periplasmatic | magnesium [cytosol] <=> magnesium [periplasm] | several | - | - | -
Misonidazole Glucuronide diffusion extracellular to periplasm | Misonidazole Glucuronide [extracellular space] <=> Misonidazole Glucuronide [periplasm] | several | - | - | -
Glucuronate transport in via proton symport Misonidazole Glucuronide, periplasmatic | proton [periplasm] + Misonidazole Glucuronide [periplasm] => proton [cytosol] + Misonidazole Glucuronide [cytosol] | several | - | - | -